Lahtvee2016 - Automatically generated model for S. cerevisiae - temp38_3 (BioModels MODEL1511100030): Fatty acid biosynthesis
Organism: Saccharomyces cerevisiae
48 reactions.

- 2 acetyl-CoA <-> CoA + acetoacetyl-CoA in the cytosol. Acetyl-CoA acetyltransferase (EC 2.3.1.9), no gene assigned.
- ATP + lauric acid + CoA -> AMP + lauroyl-CoA + diphosphate in the cytosol. Long-chain-fatty-acid--CoA ligase 1 (EC 6.2.1.3), no gene assigned.
- malonyl-CoA + lauroyl-CoA -> CoA + CO2 + 3-keto-C14-CoA in the cytosol. Elongation of fatty acids protein 1, no gene assigned.
- NADPH + 3-keto-C14-CoA -> NADP(+) + 3-hydroxy-C14-CoA in the cytosol. Microsomal beta-keto-reductase (EC 1.-.-.-), no gene assigned.
- 3-hydroxy-C14-CoA -> H2O + trans-2-C14-CoA in the cytosol. Model-specific reaction, involved in the elongation of fatty acids, no gene assigned.
- NADPH + trans-2-C14-CoA -> NADP(+) + myristoyl-CoA in the cytosol. Enoyl reductase TSC13 (EC 1.3.1.38), no gene assigned.
- malonyl-CoA + myristoyl-CoA -> CoA + CO2 + 3-keto-C16-CoA in the cytosol. Elongation of fatty acids protein 1, no gene assigned.
- NADPH + 3-keto-C16-CoA -> NADP(+) + 3-hydroxy-C16-CoA in the cytosol. Microsomal beta-keto-reductase (EC 1.-.-.-), no gene assigned.
- 3-hydroxy-C16-CoA -> H2O + trans-2-C16-CoA in the cytosol. Model-specific reaction, involved in the elongation of fatty acids, no gene assigned.
- NADPH + trans-2-C16-CoA -> NADP(+) + palmitoyl-CoA in the cytosol. Enoyl reductase TSC13 (EC 1.3.1.38), no gene assigned.
- malonyl-CoA + palmitoyl-CoA -> CoA + CO2 + 3-keto-C18-CoA in the cytosol. Elongation of fatty acids protein 2, no gene assigned.
- NADPH + 3-keto-C18-CoA -> NADP(+) + 3-hydroxy-C18-CoA in the cytosol. Microsomal beta-keto-reductase (EC 1.-.-.-), no gene assigned.
- 3-hydroxy-C18-CoA -> H2O + trans-2-C18-CoA in the cytosol. Model-specific reaction, involved in the elongation of fatty acids, no gene assigned.
- NADPH + trans-2-C18-CoA -> NADP(+) + octadecanoyl-CoA in the cytosol. Enoyl reductase TSC13 (EC 1.3.1.38), no gene assigned.
- malonyl-CoA + octadecanoyl-CoA -> CoA + CO2 + 3-keto-C20-CoA in the cytosol. Elongation of fatty acids protein 2, no gene assigned.
- NADPH + 3-keto-C20-CoA -> NADP(+) + 3-hydroxy-C20-CoA in the cytosol. Microsomal beta-keto-reductase (EC 1.-.-.-), no gene assigned.
- 3-hydroxy-C20-CoA -> H2O + trans-2-C20-CoA in the cytosol. Model-specific reaction, involved in the elongation of fatty acids, no gene assigned.
- NADPH + trans-2-C20-CoA -> NADP(+) + C20-CoA in the cytosol. Enoyl reductase TSC13 (EC 1.3.1.38), no gene assigned.
- malonyl-CoA + C20-CoA -> CoA + CO2 + 3-keto-C22-CoA in the cytosol. Elongation of fatty acids protein 2, no gene assigned.
- NADPH + 3-keto-C22-CoA -> NADP(+) + 3-hydroxy-C22-CoA in the cytosol. Microsomal beta-keto-reductase (EC 1.-.-.-), no gene assigned.
- 3-hydroxy-C22-CoA -> H2O + trans-2-C22-CoA in the cytosol. Model-specific reaction, involved in the elongation of fatty acids, no gene assigned.
- NADPH + trans-2-C22-CoA -> NADP(+) + C22-CoA in the cytosol. Enoyl reductase TSC13 (EC 1.3.1.38), no gene assigned.
- malonyl-CoA + C22-CoA -> CoA + CO2 + 3-keto-C24-CoA in the cytosol. Elongation of fatty acids protein 2, no gene assigned.
- NADPH + 3-keto-C24-CoA -> NADP(+) + 3-hydroxy-C24-CoA in the cytosol. Microsomal beta-keto-reductase (EC 1.-.-.-), no gene assigned.
- 3-hydroxy-C24-CoA -> H2O + trans-2-C24-CoA in the cytosol. Model-specific reaction, involved in the elongation of fatty acids, no gene assigned.
- NADPH + trans-2-C24-CoA -> NADP(+) + C24-CoA in the cytosol. Enoyl reductase TSC13 (EC 1.3.1.38), no gene assigned.
- malonyl-CoA + C24-CoA -> CoA + CO2 + 3-keto-C26-CoA in the cytosol. Elongation of fatty acids protein 2, no gene assigned.
- NADPH + 3-keto-C26-CoA -> NADP(+) + 3-hydroxy-C26-CoA in the cytosol. Microsomal beta-keto-reductase (EC 1.-.-.-), no gene assigned.
- 3-hydroxy-C26-CoA -> H2O + trans-2-C26-CoA in the cytosol. Model-specific reaction, involved in the elongation of fatty acids, no gene assigned.
- NADPH + trans-2-C26-CoA -> NADP(+) + C26-CoA in the cytosol. Enoyl reductase TSC13 (EC 1.3.1.38), no gene assigned.
- octadecanoyl-CoA + 0.5 O2 -> H2O + octadecanoyl-9-ene-CoA in the cytosol. Acyl-CoA desaturase 1 (EC 1.14.19.1), no gene assigned.
- 0.00829 decanoyl-CoA + 0.00828 lauroyl-CoA + 0.0192 myristoyl-CoA + 0.154 palmitoyl-CoA + 0.0375 octadecanoyl-CoA + 0.00573 tetradecanoyl-9-ene-CoA + 0.605 hexadecanoyl-9-ene-CoA + 0.162 octadecanoyl-9-ene-CoA -> acyl CoAs in the cytosol. Model-specific reaction, pools acyl-CoAs, no gene assigned.
- palmitoyl-CoA + 0.5 O2 -> H2O + hexadecanoyl-9-ene-CoA in the cytosol. Acyl-CoA desaturase 1 (EC 1.14.19.1), no gene assigned.
- myristoyl-CoA + 0.5 O2 -> H2O + tetradecanoyl-9-ene-CoA in the cytosol. Acyl-CoA desaturase 1 (EC 1.14.19.1), no gene assigned.
- ATP + myristic acid + CoA -> AMP + myristoyl-CoA + diphosphate in the cytosol. Long-chain-fatty-acid--CoA ligase 1 (EC 6.2.1.3), no gene assigned.
- ATP + palmitic acid + CoA -> AMP + palmitoyl-CoA + diphosphate in the cytosol. Long-chain-fatty-acid--CoA ligase 1 (EC 6.2.1.3), no gene assigned.
- ATP + stearic acid + CoA -> AMP + octadecanoyl-CoA + diphosphate in the cytosol. Long-chain-fatty-acid--CoA ligase 3 (EC 6.2.1.3), no gene assigned.
- ATP + CoA + hexadecanoyl-9-ene acid -> AMP + diphosphate + hexadecanoyl-9-ene-CoA in the cytosol. Long-chain-fatty-acid--CoA ligase 4 (EC 6.2.1.3), no gene assigned.
- ATP + oleic acid + CoA -> AMP + diphosphate + octadecanoyl-9-ene-CoA in the cytosol. Long-chain-fatty-acid--CoA ligase 4 (EC 6.2.1.3), no gene assigned.
- ATP + CoA + tetradecanoyl-9-ene acid -> AMP + diphosphate + tetradecanoyl-9-ene-CoA in the cytosol. Long-chain-fatty-acid--CoA ligase 4 (EC 6.2.1.3), no gene assigned.
- NADPH [mitochondria] + trans-but-2-enoyl-[acp] [mitochondria] <-> NADP(+) [mitochondria] + butyryl-[acp] [cytosol]. Enoyl-[acyl-carrier protein] reductase [NADPH, B-specific], mitochondrial (EC 1.3.1.10), no gene assigned.
- NADPH + trans-hex-2-enoyl-[acp] <-> NADP(+) + hexanoyl-[acp] in the mitochondria. Enoyl-[acyl-carrier protein] reductase [NADPH, B-specific], mitochondrial (EC 1.3.1.10), no gene assigned.
- NADPH + trans-oct-2-enoyl-[acp] <-> NADP(+) + octanoyl-[acp] in the mitochondria. Enoyl-[acyl-carrier protein] reductase [NADPH, B-specific], mitochondrial (EC 1.3.1.10), no gene assigned.
- NADPH + trans-dec-2-enoyl-[acp] <-> NADP(+) + decanoyl-[acp] in the mitochondria. Enoyl-[acyl-carrier protein] reductase [NADPH, B-specific], mitochondrial (EC 1.3.1.10), no gene assigned.
- NADPH + trans-dodec-2-enoyl-[acp] <-> NADP(+) + dodecanoyl-[acp] in the mitochondria. Enoyl-[acyl-carrier protein] reductase [NADPH, B-specific], mitochondrial (EC 1.3.1.10), no gene assigned.
- NADPH + trans-tetradec-2-enoyl-[acp] <-> NADP(+) + tetradecanoyl-[acp] in the mitochondria. Enoyl-[acyl-carrier protein] reductase [NADPH, B-specific], mitochondrial (EC 1.3.1.10), no gene assigned.
- NADPH + trans-hexadec-2-enoyl-[acp] <-> NADP(+) + hexadecanoyl-[acp] in the mitochondria. Enoyl-[acyl-carrier protein] reductase [NADPH, B-specific], mitochondrial (EC 1.3.1.10), no gene assigned.
- NADPH + trans-octadec-2-enoyl-[acp] <-> NADP(+) + stearoyl-[acp] in the mitochondria. Enoyl-[acyl-carrier protein] reductase [NADPH, B-specific], mitochondrial (EC 1.3.1.10), no gene assigned.